Cardiolipin Biosynthesis CL(16:0/18:0/18:3(9Z,12Z,15Z)/20:1(11Z)) (SMP0080992, PW082008)

Organism: Arabidopsis thaliana
Category: Metabolite Pathway / Metabolic

Summary:
Cardiolipin (CL) is an important component of the inner mitochondrial membrane, and it is essential for the optimal function of numerous enzymes that are involved in mitochondrial energy metabolism (Wikipedia). Cardiolipin biosynthesis occurs mainly in the mitochondria. All membrane-localized enzymes are coloured dark green in the image. First, dihydroxyacetone phosphate (or glycerone phosphate) from glycolysis is used by the chloroplastic enzyme glycerol-3-phosphate dehydrogenase [NAD(+)] to synthesize sn-glycerol 3-phosphate. Second, the mitochondrial enzyme glycerol-3-phosphate acyltransferase esterifies an acyl-group to the sn-1 position of sn-glycerol 3-phosphate to form 1-acyl-sn-glycerol 3-phosphate (lysophosphatidic acid or LPA). Third, the enzyme 1-acyl-sn-glycerol-3-phosphate acyltransferase converts LPA into phosphatidic acid (PA or 1,2-diacyl-sn-glycerol 3-phosphate) by esterifying an acyl-group to the sn-2 position of the glycerol backbone. PA is then transferred to the inner mitochondrial membrane to continue cardiolipin synthesis. Fourth, magnesium-dependent phosphatidate cytidylyltransferase catalyzes the conversion of PA into CDP-diacylglycerol. Fifth, CDP-diacylglycerol--glycerol-3-phosphate 3-phosphatidyltransferase synthesizes phosphatidylglycerophosphate (PGP). Sixth, phosphatidylglycerophosphatase and protein-tyrosine phosphatase dephosphorylates PGP to form phosphatidylglycerol (PG). Last, cardiolipin synthase catalyzes the synthesis of cardiolipin by transferring a phosphatidyl group from a second CDP-diacylglycerol to PG. It requires a divalent metal cation cofactor.

Proteins:
Cardiolipin synthase (CMP-forming), mitochondrial (CLS, Q93YW7); Phosphatidate cytidylyltransferase 1 (CDS1, O04928); 1-acyl-sn-glycerol-3-phosphate acyltransferase 3 (LPAT3, Q9SYC8); Putative dual specificity protein phosphatase DSP8 (AT2G35680, Q9ZQP1); glycerol-3-phosphate acyltransferase 1 (GPAT1, Q9SHJ5); CDP-diacylglycerol--glycerol-3-phosphate 3-phosphatidyltransferase 1, chloroplastic (PGP1, O80952); Glycerol-3-phosphate dehydrogenase [NAD(+)] 1, chloroplastic (DHAPRD, Q9SCX9)

Metabolites:
CDP-DG(16:0/18:0); CDP-DG(18:3(9Z,12Z,15Z)/20:1(11Z)); CL(16:0/18:0/18:3(9Z,12Z,15Z)/20:1(11Z)); Coenzyme A; Cytidine monophosphate; Cytidine triphosphate; Dihydroxyacetone phosphate; Glycerol 3-phosphate; Hydrogen Ion; LPA(16:0/0:0); NAD; NADH; PA(16:0/18:0); PG(16:0/18:0); PGP(16:0/18:0); Palmityl-CoA; Phosphate; Pyrophosphate; Stearoyl-CoA; Water

Steps:
1. NADH + Dihydroxyacetone phosphate + Hydrogen Ion => NAD + Glycerol 3-phosphate; enzyme: Glycerol-3-phosphate dehydrogenase [NAD(+)], chloroplastic (DHAPRD)
2. Palmityl-CoA + Glycerol 3-phosphate => Coenzyme A + LPA(16:0/0:0); enzyme: glycerol-3-phosphate acyltransferase 1 (GPAT1)
3. Stearoyl-CoA + LPA(16:0/0:0) => Coenzyme A + PA(16:0/18:0); enzyme: 1-acyl-sn-glycerol-3-phosphate acyltransferase 3 (LPAT3)
4. Transport: PA(16:0/18:0) [Mitochondrial Outer Membrane] => PA(16:0/18:0) [Mitochondrial Inner Membrane]
5. Cytidine triphosphate + PA(16:0/18:0) => CDP-DG(16:0/18:0) + Pyrophosphate; enzyme: Phosphatidate cytidylyltransferase 1 (CDS1); EC 2.7.7.41
6. CDP-DG(16:0/18:0) + Glycerol 3-phosphate => Cytidine monophosphate + PGP(16:0/18:0); enzyme: CDP-diacylglycerol--glycerol-3-phosphate 3-phosphatidyltransferase 1, chloroplastic (PGP1); EC 2.7.8.5
7. Water + PGP(16:0/18:0) => PG(16:0/18:0) + Phosphate; enzyme: Putative dual specificity protein phosphatase DSP8 (AT2G35680)
8. CDP-DG(18:3(9Z,12Z,15Z)/20:1(11Z)) + PG(16:0/18:0) => Cytidine monophosphate + CL(16:0/18:0/18:3(9Z,12Z,15Z)/20:1(11Z)); enzyme: Cardiolipin synthase (CMP-forming), mitochondrial (CLS)

Linked pathways:
Glycolysis via Dihydroxyacetone phosphate

References:
PMID 22409430, PMID 22303259, PMID 9628582, PMID 27862469, PMID 14593172, PMID 12897259, PMID 11130712, PMID 14993207, PMID 9085581, PMID 12068104, PMID 10617197